Vitamin B12 metabolism in Helicobacter pylori CPY6081
Subsystem of AGORA2 Helicobacter pylori CPY6081, a genome-scale metabolic model of Helicobacter pylori CPY6081, version 2.01. It holds 10 reactions and 1 gene.
Reactions are grouped by the subsystem they have in other AGORA2 strains.

reaction | equation | compartment | EC | gene rule | PMID
CBIAT: Cobinamide adenyltransferase | ATP + Cobinamide + H+ <-> Adenosyl cobinamide + triphosphate(5-) | cytoplasm | 2.5.1.17 | - | -
ADOCBIK: Adenosyl cobinamide kinase | Adenosyl cobinamide + ATP -> Adenosyl cobinamide phosphate + ADP + H+ | cytoplasm | 2.7.1.156 | - | -
ACBIPGT: Adenosyl cobinamide phosphate guanyltransferase | Adenosyl cobinamide phosphate + GTP + H+ -> Adenosine-GDP-cobinamide + Diphosphate | cytoplasm | 2.7.1.156 | - | -
ADOCBLS: Adenosylcobalamin 5-phosphate synthase | Adenosine-GDP-cobinamide + N1-(alpha-D-ribosyl)-5,6-dimethylbenzimidazole -> Adenosylcobalamin + GMP + H+ | cytoplasm | 3.1.3.73 | - | -
CPPPGO2: Oxygen Independent coproporphyrinogen-III oxidase | 2 S-Adenosyl-L-methionine + Coproporphyrinogen III -> 2 CO2 + 2 5-Deoxyadenosine + 2 L-methionine + Protoporphyrinogen IX | cytoplasm | 1.3.99.22 | AYS39_RS02985 | -
PPPGO3: protoporphyrinogen oxidase (anaerobic) | 3 Fumarate + Protoporphyrinogen IX -> Protoporphyrin + 3 Succinate | cytoplasm | 1.3.3.4 | - | -
RZ5PP: alpha-ribazole 5-phosphate phosphatase | N1-(5-Phospho-alpha-D-ribosyl)-5,6-dimethylbenzimidazole + H2O -> phosphate + N1-(alpha-D-ribosyl)-5,6-dimethylbenzimidazole | cytoplasm | 3.1.3.- | - | -
UPP3MT: uroporphyrinogen methyltransferase | 2 S-Adenosyl-L-methionine + Uroporphyrinogen III -> 2 S-Adenosyl-L-homocysteine + dihydrosirohydrochlorin + H+ | cytoplasm | 2.1.1.107 | - | -
SHCHD2: sirohydrochlorin dehydrogenase (NAD) | dihydrosirohydrochlorin + NAD+ -> H+ + NADH + sirohydrochlorin | cytoplasm | 1.3.1.76, 2.1.1.107 | - | -
SHCHF: sirohydrochlorin ferrochelatase | Fe2+ + sirohydrochlorin -> 3 H+ + Siroheme | cytoplasm | 2.1.1.107, 1.3.1.76, 4.99.1.4 | - | -